KBase model GCF_000024085.1: Glycolysis / Gluconeogenesis
Organism: Kangiella koreensis DSM 16069
13 reactions and 14 genes.
The model file names no subsystems; reactions are grouped by the subsystem or pathway that their identifiers have in BiGG, VMH, KEGG or MetaCyc, so a group may be only a fragment of its pathway.

reaction | equation | compartment | EC | gene rule | PMID
ATP:oxaloacetate carboxy-lyase (transphosphorylating;phosphoenolpyruvate-forming) | ATP + Oxaloacetate → ADP + CO2 + Phosphoenolpyruvate | cytosol | 4.1.1.49 | KKOR_RS08405 | -
ATP:pyruvate 2-O-phosphotransferase | ATP + Pyruvate ⇌ ADP + Phosphoenolpyruvate + H+ | cytosol | 2.7.1.40 | KKOR_RS07820 | -
2-phospho-D-glycerate hydro-lyase (phosphoenolpyruvate-forming) | 2-Phospho-D-glycerate ⇌ H2O + Phosphoenolpyruvate | cytosol | 4.2.1.11 | KKOR_RS04270 | -
D-Glyceraldehyde-3-phosphate:NAD+ oxidoreductase(phosphorylating) | NAD + Phosphate + Glyceraldehyde3-phosphate ⇌ NADH + H+ + 1,3-Bisphospho-D-glycerate | cytosol | 1.2.1.12, 1.2.1.59 | KKOR_RS12460 | -
ATP:3-phospho-D-glycerate 1-phosphotransferase | ATP + 3-Phosphoglycerate ⇌ ADP + 1,3-Bisphospho-D-glycerate | cytosol | 2.7.2.3 | KKOR_RS12455 | -
D-glyceraldehyde-3-phosphate aldose-ketose-isomerase | Glyceraldehyde3-phosphate ⇌ Glycerone-phosphate | cytosol | 5.3.1.1 | KKOR_RS11825 | -
2-Phospho-D-glycerate 2,3-phosphomutase | 2-Phospho-D-glycerate ⇌ 3-Phosphoglycerate | cytosol | 5.4.2.1, 5.4.2.11, 5.4.2.12 | KKOR_RS11550 | -
Ethanol:NAD+ oxidoreductase | NAD + Ethanol ⇌ NADH + H+ + Acetaldehyde | cytosol | 1.1.1.1, 1.1.1.71 | KKOR_RS03675 and KKOR_RS03090 | -
Acetate:CoA ligase (AMP-forming) | ATP + CoA + Acetate ⇌ PPi + AMP + Acetyl-CoA + H+ | cytosol | 6.2.1.1 | KKOR_RS01720 and KKOR_RS07840 | -
acetyl-CoA:enzyme N6-(dihydrolipoyl)lysine S-acetyltransferase | Acetyl-CoA + Dihydrolipoamide ⇌ CoA + S-Acetyldihydrolipoamide | cytosol | 2.3.1.12 | KKOR_RS03585 | -
2-(alpha-Hydroxyethyl)thiamine diphosphate:lipoamide | Lipoamide + 2-Hydroxyethyl-ThPP ⇌ TPP + S-Acetyldihydrolipoamide | cytosol | 1.2.4.1 | KKOR_RS03580 | -
pyruvate:thiamin diphosphate acetaldehydetransferase (decarboxylating) | Pyruvate + TPP + H+ → CO2 + 2-Hydroxyethyl-ThPP | cytosol | 1.2.4.1, 2.2.1.6, 4.1.1.1 | KKOR_RS03580 | -
alpha-D-Glucose 1-phosphate 1,6-phosphomutase | Glucose-1-phosphate ⇌ D-glucose-6-phosphate | cytosol | 5.4.2.2, 5.4.2.5 | KKOR_RS11155 | -

Genes: KKOR_RS08405, KKOR_RS03580, KKOR_RS07820, KKOR_RS12460, KKOR_RS11825, KKOR_RS03585, KKOR_RS12455, KKOR_RS11550, KKOR_RS03675, KKOR_RS03090, KKOR_RS04270, KKOR_RS01720, KKOR_RS07840, KKOR_RS11155